Propanoate metabolism in Bacillus cereus BDRD Cer4
Subsystem of AGORA2 Bacillus cereus BDRD Cer4, a genome-scale metabolic model of Bacillus cereus BDRD Cer4, version 2.01. It holds 16 reactions and 40 genes.

- 2-Hydroxybutyrate + Nicotinamide adenine dinucleotide <=> 2-Oxobutanoate + proton + Nicotinamide adenine dinucleotide - reduced in the cytosol. 2-Hydroxybutyrate:NAD+ Oxidoreductase (EC 1.1.1.27), encoded by BCERE0015_RS24355 or BCERE0015_RS23725 or BCERE0015_RS09035 or WP_000715338.1 or WP_000715321.1 or WP_000820649.1.
- 2-Oxobutanoate + Coenzyme A => Formate + Propanoyl-CoA in the cytosol. 2-Oxobutanoate formate lyase (EC 2.3.1.54), encoded by BCERE0015_RS02265.
- Water + Oxaloacetate + Propanoyl-CoA => 2-methylcitrate(3-) + Coenzyme A + proton in the cytosol. 2-Methylcitrate Synthase (EC 2.3.3.5), encoded by BCERE0015_RS11360 or BCERE0015_RS05375.
- 2-methylcitrate(3-) => (Z)-but-2-ene-1,2,3-tricarboxylate + Water in the cytosol. 2-methylcitrate dehydratase (EC 4.2.1.79), encoded by WP_000598123.1 or BCERE0015_RS11365.
- (Z)-but-2-ene-1,2,3-tricarboxylate + Water <=> (2S,3R)-3-hydroxybutane-1,2,3-tricarboxylate in the cytosol. 2-Methylisocitrate Dehydratase (EC 4.2.1.99), encoded by BCERE0015_RS17180.
- (2S,3R)-3-hydroxybutane-1,2,3-tricarboxylate <=> Pyruvate + Succinate in the cytosol. methylisocitrate lyase (EC 4.1.3.30), encoded by BCERE0015_RS11370 or WP_000312639.1.
- Malonyl-CoA + Pyruvate <=> Acetyl-CoA + Oxaloacetate in the cytosol. Malonyl CoA pyruvate carboxytransferase, encoded by BCERE0015_RS18120 or WP_000018849.1.
- (S)-methylmalonyl-CoA(5-) + Pyruvate <=> Oxaloacetate + Propanoyl-CoA in the cytosol. S 2 Methyl 3 oxopropanoyl CoA pyruvate carboxyltransferase, encoded by BCERE0015_RS18120 or WP_000018849.1.
- choloyl-CoA(4-) + Propanoyl-CoA <=> 3alpha,7alpha,12alpha-trihydroxy-24-oxo-5beta-cholestan-26-oyl-CoA(4-) + Coenzyme A in the cytosol. Propanoyl-CoA:acetyl-CoA C-acyltransferase, encoded by WP_001084193.1.
- hydrogenphosphate + Propanoyl-CoA => Coenzyme A + Propanoyl phosphate in the cytosol. Phosphate acetyltransferase (EC 2.3.1.8), encoded by BCERE0015_RS26195 or WP_000067215.1.
- ADP + Propanoyl phosphate <=> ATP + Propionate in the cytosol. Propionate kinase (EC 2.7.2.1), encoded by BCERE0015_RS22145 or WP_000034575.1.
- ATP + Coenzyme A + Propionate => ADP + hydrogenphosphate + Propanoyl-CoA in the cytosol. Acetate Coenzyme A Ligase (ADP-Forming) (EC 6.2.1.13), encoded by unknown gene and BCERE0015_RS22030.
- Acetoacetate + ATP + Coenzyme A => Acetoacetyl-CoA + AMP + Diphosphate in the cytosol. Acetoacetyl Coenzyme A:Acetate Coa-Transferase (EC 6.2.1.16), encoded by BCERE0015_RS27555 and (WP_000980172.1 or WP_000281991.1 or BCERE0015_RS05170 or WP_000414746.1 or BCERE0015_RS15645 or BCERE0015_RS17120 or WP_001055172.1 or WP_000473156.1 or BCERE0015_RS04185 or BCERE0015_RS22715).
- ATP + proton + Isobutyrate, 2-Methylpropanoate <=> 2-Methylpropanoyl phosphate + ADP in the cytosol. ATP:branched-chain-fatty-acid 1-phosphotransferase, encoded by WP_000448037.1 or WP_000692451.1.
- Homocitrate <=> Water + cis-Homoaconitate (iAF692) in the cytosol. 2-Hydroxybutane-1,2,4-tricarboxylate hydro-lyase, encoded by WP_000877687.1.
- Coenzyme A + 3-oxopropanoate + Nicotinamide adenine dinucleotide phosphate <=> proton + Malonyl-CoA + Nicotinamide adenine dinucleotide phosphate - reduced in the cytosol. 3-Oxopropanoate:NADP+ oxidoreductase (decarboxylating, CoA-acetylating), encoded by WP_000414846.1 or BCERE0015_RS11725 or WP_000591709.1 or BCERE0015_RS18575.

Genes: BCERE0015_RS24355, BCERE0015_RS23725, BCERE0015_RS09035, WP_000715338.1, WP_000715321.1, WP_000820649.1, BCERE0015_RS27555, WP_000980172.1, WP_000281991.1, BCERE0015_RS05170, WP_000414746.1, BCERE0015_RS15645, BCERE0015_RS17120, WP_001055172.1, WP_000473156.1, BCERE0015_RS04185, BCERE0015_RS22715, BCERE0015_RS22030, WP_000448037.1, WP_000692451.1, BCERE0015_RS18120, WP_000018849.1, WP_000598123.1, BCERE0015_RS11365, WP_000877687.1, BCERE0015_RS11370, WP_000312639.1, BCERE0015_RS11360, BCERE0015_RS05375, BCERE0015_RS17180, WP_000414846.1, BCERE0015_RS11725, WP_000591709.1, BCERE0015_RS18575, BCERE0015_RS02265, BCERE0015_RS22145, WP_000034575.1, WP_001084193.1, BCERE0015_RS26195, WP_000067215.1